Valine, leucine, and isoleucine metabolism in Salmonella enterica subsp enterica serovar Enteritidis str 53 407
Subsystem of AGORA2 Salmonella enterica subsp enterica serovar Enteritidis str 53 407, a genome-scale metabolic model of Salmonella enterica subsp enterica serovar Enteritidis str 53 407, version 2.01. It holds 34 reactions and 40 genes.

1. acyl-CoA dehydrogenase (Isobutiryl-CoA), EC 1.3.8.1
   2 isobutyryl-CoA(4-) + O2 => 2 2-Methylprop-2-enoyl-CoA + 2 H2O  (cytosol)
   Genes: SEEE3407_RS41800

2. 2-Methylpropanoyl-coa[c]:(acceptor) 2,3-oxidoreductase, EC 1.3.8.1, 1.3.8.7, 1.3.99.12
   FAD + isobutyryl-CoA(4-) <=> 2-Methylprop-2-enoyl-CoA + FADH2  (cytosol)
   Genes: SEEE3407_RS40210

3. (2S)-alpha-Leucine 2,3-aminomutase
   L-leucine <=> (3R)-beta-Leucine  (cytosol)
   Genes: SEEE3407_RS33045

4. dihydroxy-acid dehydratase (2,3-dihydroxy-3-methylbutanoate), EC 4.2.1.9
   (R)-2,3-Dihydroxy-3-methylbutanoate => 3-methyl-2-oxobutanoate + H2O  (cytosol)
   Genes: 1116477.3.188.peg or 1116477.3.3094.peg

5. 3-methyl-2-oxobutanoate synthase, EC 2.3.3.13, 4.1.3.12
   3-Carboxy-3-hydroxy-4-methylpentanoate + CoA + H+ <=> 3-methyl-2-oxobutanoate + Acetyl-CoA + H2O  (cytosol)
   Genes: 1116477.3.326.peg

6. Valine Transaminase, EC 2.6.1.42, 2.6.1.6
   2-Oxoglutarate + L-valine <=> 3-methyl-2-oxobutanoate + L-glutamate  (cytosol)
   Genes: 1116477.3.189_18.peg

7. Valine-pyruvate aminotransferase, reversible, EC 2.6.1.66
   Pyruvate + L-valine <=> 3-methyl-2-oxobutanoate + L-alanine  (cytosol)
   Genes: 1116477.3.3241.peg

8. Isoleucine Transaminase, EC 2.6.1.42
   2-Oxoglutarate + L-isoleucine <=> 3-methyl-2-oxopentanoate + L-glutamate  (cytosol)
   Genes: 1116477.3.189_18.peg

9. 2-oxoisovalerate dehydrogenase (acylating; 3-methyl-2-oxopentanoate), EC 1.2.1.25
   3-methyl-2-oxopentanoate + CoA + NAD+ => 2-methylbutanoyl-CoA(4-) + CO2 + NADH  (cytosol)

10. (S)-2-methylbutanoyl-coa[c]:acceptor 2,3-oxidoreductase, EC 1.3.8.1, 1.3.8.7, 1.3.99.12
   2-methylbutanoyl-CoA(4-) + FAD <=> 2-methylcrotonoyl-CoA(4-) + FADH2  (cytosol)
   Genes: SEEE3407_RS40210

11. (S)-2-methylbutanoyl-CoA:oxygen 2,3-oxidoreductase, EC 1.3.8.1
   2 2-methylbutanoyl-CoA(4-) + O2 => 2 2-methylcrotonoyl-CoA(4-) + 2 H2O  (cytosol)
   Genes: SEEE3407_RS41800

12. Leucine Transaminase, EC 2.6.1.42, 2.6.1.6, 2.6.1.67
   2-Oxoglutarate + L-leucine <=> 4-methyl-2-oxopentanoate + L-glutamate  (cytosol)
   Genes: 1116477.3.189_18.peg

13. 2-oxoisovalerate dehydrogenase (acylating; 4-methyl-2-oxopentaoate), EC 1.2.1.25
   4-methyl-2-oxopentanoate + CoA + NAD+ <=> CO2 + Isovaleryl-CoA + NADH  (cytosol)

14. 3 hydroxyisobutyrate dehydrogenase, EC 1.1.1.31
   3-hydroxy-2-methylpropanoate + NAD+ => 2-methyl-3-oxopropanoate + H+ + NADH  (cytosol)
   Genes: SEEE3407_RS33435 or SEEE3407_RS24525

15. (2R,3S)-3-methylmalate:NAD+ oxidoreductase
   D-erythro-3-Methylmalate + NAD+ => 2-Oxobutanoate + CO2 + NADH  (cytosol)
   Genes: 1116477.3.325.peg

16. (S)-2-Aceto-2-hydroxybutanoate pyruvate-lyase (carboxylating), EC 2.2.1.6
   2-Oxobutanoate + Hydroxy ethyl Thiamin diphosphate <=> (S)-2-Aceto-2-hydroxybutanoate + Thiamine diphosphate  (cytosol)
   Genes: 1116477.3.190_7.peg or 1116477.3.191_6.peg or 1116477.3.328_6.peg or 1116477.3.329_7.peg or 1116477.3.4174_7.peg or 1116477.3.4175_6.peg

17. (S)-2-Aceto-2-hydroxybutanoate isomerase, EC 1.1.1.86, 5.4.99.3
   (S)-2-Aceto-2-hydroxybutanoate <=> (R)-3-Hydroxy-3-methyl-2-oxopentanoate  (cytosol)
   Genes: (SEEE3407_RS24870 or WP_000024943.1) or (SEEE3407_RS24870 or WP_000024943.1)

18. (R)-2,3-Dihydroxy-3-methylpentanoate:NADP+ oxidoreductase, EC 1.1.1.86
   (R)-2,3-Dihydroxy-3-methylpentanoate + NADP+ <=> (R)-3-Hydroxy-3-methyl-2-oxopentanoate + H+ + NADPH  (cytosol)
   Genes: (WP_000024943.1 or SEEE3407_RS24870) or (WP_000024943.1 or SEEE3407_RS24870)

19. ketol-acid reductoisomerase (2-Acetolactate), EC 1.1.1.86
   (S)-2-Aceto-2-hydroxybutanoate + H+ + NADPH <=> (R)-2,3-Dihydroxy-3-methylpentanoate + NADP+  (cytosol)
   Genes: 1116477.3.183.peg

20. Dihydroxy-acid dehydratase (2,3-dihydroxy-3-methylpentanoate), EC 4.2.1.9
   (R)-2,3-Dihydroxy-3-methylpentanoate => 3-methyl-2-oxopentanoate + H2O  (cytosol)
   Genes: 1116477.3.188.peg or 1116477.3.3094.peg

21. pyruvatethiamin diphosphate acetaldehydetransferase, EC 2.2.1.6
   H+ + Pyruvate + Thiamine diphosphate => CO2 + Hydroxy ethyl Thiamin diphosphate  (cytosol)
   Genes: SEEE3407_RS33545 or ((SEEE3407_RS24910 or SEEE3407_RS43375 or SEEE3407_RS25570) and (SEEE3407_RS24905 or SEEE3407_RS25575 or SEEE3407_RS43370 or WP_001563086.1)) or (WP_000003851.1 or SEEE3407_RS25760) or WP_000168439.1 or SEEE3407_RS33545

22. 2-Acetolactate pyruvate-lyase (carboxylating), EC 2.2.1.6
   (S)-2-Acetolactate + Thiamine diphosphate <=> Hydroxy ethyl Thiamin diphosphate + Pyruvate  (cytosol)
   Genes: 1116477.3.190_7.peg or 1116477.3.191_6.peg or 1116477.3.328_6.peg or 1116477.3.329_7.peg or 1116477.3.4174_7.peg or 1116477.3.4175_6.peg

23. acetolactate synthase, EC 2.2.1.6
   H+ + 2 Pyruvate => (S)-2-Acetolactate + CO2  (cytosol)
   Genes: WP_000168439.1

24. (S)-2-Acetolactate isomerase, EC 5.4.99.3, 1.1.1.86
   (S)-2-Acetolactate <=> 2-Oxo-3-hydroxyisovalerate  (cytosol)
   Genes: 1116477.3.183.peg

25. ketol-acid reductoisomerase (2,3-dihydroxy-3-methylbutanoate), EC 1.1.1.86
   (R)-2,3-Dihydroxy-3-methylbutanoate + NADP+ <=> 2-Oxo-3-hydroxyisovalerate + H+ + NADPH  (cytosol)
   Genes: 1116477.3.183.peg

26. ketol-acid reductoisomerase (2,3-dihydroxy-3-methylbutanoate), EC 1.1.1.86
   (R)-2,3-Dihydroxy-3-methylbutanoate + NADP+ <=> (S)-2-Acetolactate + H+ + NADPH  (cytosol)
   Genes: 1116477.3.183.peg

27. Lipoamide synthase, EC 1.2.4.1
   S-Acetyldihydrolipoamide + Thiamine diphosphate => Hydroxy ethyl Thiamin diphosphate + lipoamide  (cytosol)
   Genes: WP_000003851.1 or SEEE3407_RS25760

28. 3-isopropylmalate dehydrogenase (EC 1.1.1.85)
   3-Carboxy-2-hydroxy-4-methylpentanoate + NAD+ <=> 3-Carboxy-4-methyl-2-oxopentanoate + H+ + NADH  (cytosol)
   Genes: 1116477.3.325.peg

29. 2-Oxo-4-methyl-3-carboxypentanoate decarboxylation, EC 1.1.1.85
   3-Carboxy-4-methyl-2-oxopentanoate + H+ => 4-methyl-2-oxopentanoate + CO2  (cytosol)

30. 3-isopropylmalate dehydratase, EC 4.2.1.33
   3-Carboxy-2-hydroxy-4-methylpentanoate <=> 2-Isopropylmaleate + H2O  (cytosol)
   Genes: 1116477.3.323_16.peg or 1116477.3.324_15.peg or 1116477.3.3816_16.peg or 1116477.3.3817_15.peg

31. 2-isopropylmalate hydratase, EC 4.2.1.33
   2-Isopropylmaleate + H2O <=> 3-Carboxy-3-hydroxy-4-methylpentanoate  (cytosol)
   Genes: 1116477.3.323_16.peg or 1116477.3.324_15.peg or 1116477.3.3816_16.peg or 1116477.3.3817_15.peg

32. 2-Methylacetyl-CoA thiolase, EC 2.3.1.16
   2-methylacetoacetyl-CoA(4-) + CoA => Acetyl-CoA + Propanoyl-CoA  (cytosol)
   Genes: WP_001248128.1 or SEEE3407_RS33440 or WP_000438783.1 or SEEE3407_RS24530

33. (2R,3S)-2-methylmalyl-CoA hydro-lyase (2-methylfumaryl-CoA-forming)
   L-erythro-3-Methylmalyl-CoA <=> H2O + H+ + Mesaconyl-CoA  (cytosol)
   Genes: SEEE3407_RS33435 or SEEE3407_RS24525

34. methylmalonate-semialdehyde dehydrogenase (propanol), EC 1.2.1.27
   CoA + NAD+ + Propanal => H+ + NADH + Propanoyl-CoA  (cytosol)
   Genes: SEEE3407_RS27650